Glycolysis in an organism or community that the file does not name
Subsystem of SRR9220556.asm1 (Gibbons-Lab/2021_microbiome_course_data), a genome-scale metabolic model of an organism or community that the file does not name. It holds 3 reactions and 2 genes.
The model file names no subsystems; reactions are grouped by the subsystem or pathway that their identifiers have in BiGG, VMH, KEGG or MetaCyc, so a group may be only a fragment of its pathway.

1. Dehydrogluconokinase (2DHGLCK), EC 2.7.1.13
   2-Dehydro-D-gluconate + ATP + 2 H+ => 6-Phospho-2-dehydro-D-gluconate + ADP  (cytosol)
   Genes: k141_85_91

2. Phosphogluconate 2 dehydrogenase (PGLCNDH), EC 1.1.1.43
   6-Phospho-2-dehydro-D-gluconate + NADPH <=> 6-Phospho-D-gluconate + 2 H+ + NADP+  (cytosol)
   Genes: k141_77_43

3. Gluconate 2 dehydrogenase  periplasm (GAD2ktpp)
   D-Gluconate [periplasm] + Ubiquinone-8 [cytosol] <=> 2-Dehydro-D-gluconate [periplasm] + Ubiquinol-8 [cytosol]

Genes: k141_85_91, k141_77_43